A KEGG organism pathway
Organism: Gemella sp. ND 6198 (Prokaryotes > Bacteria > Bacilli > Gemella)
Derived from the reference map by orthology, which does not show that the pathway is active here.
Only part of this genome's gene assignments is listed here.

[Genes]
- rpoB (CG018_07140): DNA-directed RNA polymerase subunit beta [K03043; EC 2.7.7.6]
- rpoC (CG018_07135): DNA-directed RNA polymerase subunit beta' [K03046; EC 2.7.7.6]
- rpoE (CG018_03780): DNA-directed RNA polymerase subunit delta [K03048]

This pathway is RNA polymerase - Gemella sp. ND 6198.
KEGG pathway geq03020
Class: Genetic Information Processing > Transcription
